HOP_62_Zielinski_2017_core (PhysiCelldFBA/dfba_sbml_models): Glycerophospholipid metabolism
Organism: Homo sapiens
12 reactions and 15 genes.
The model file names no subsystems; reactions are grouped by the subsystem or pathway that their identifiers have in BiGG, VMH, KEGG or MetaCyc, so a group may be only a fragment of its pathway.

reaction | equation | compartment | EC | gene rule | PMID
CDS: phosphatidate cytidylyltransferase | CTP + H+ + phosphatidic acid (homo sapiens) → CDP diacylglycerol (homo sapiens) + Diphosphate | cytosol | - | CDS1 | -
CDIPTr: phosphatidylinositol synthase (Homo sapiens) | CDP diacylglycerol (homo sapiens) + myo-Inositol ⇌ CMP + H+ + phosphatidylinositol (homo sapiens) | cytosol | - | CDIPT or CDIPT | -
CLS_hs: cardiolipin synthase (homo sapiens) | CDP diacylglycerol (homo sapiens) + phosphatidylglycerol (homo sapiens) → cardiolipin (homo sapiens) + CMP + H+ | cytosol | - | CRLS1 | -
PGPPT: phosphatidyl-CMP: glycerophosphate phosphatidyltransferase | CDP diacylglycerol (homo sapiens) + Glycerol 3-phosphate → CMP + H+ + phosphatidyl glycerol phosphate (homo sapiens) | cytosol | - | PGS1 | -
PGPP_hs: Phosphatidylglycerol phosphate phosphatase (homo sapiens) | H2O + phosphatidyl glycerol phosphate (homo sapiens) → phosphatidylglycerol (homo sapiens) + Phosphate | cytosol | - | - | -
G3PD1: glycerol-3-phosphate dehydrogenase (NAD) | Dihydroxyacetone phosphate + H+ + NADH → Glycerol 3-phosphate + NAD+ | cytosol | 1.1.1.8, 1.1.1.94 | GPD1 | -
PSDm_hs: Phosphatidylserine decarboxylase | H+ + phosphatidylserine (homo sapiens) → CO2 + phosphatidylethanolamine (homo sapiens) | mitochondrion | - | PISD | -
CEPTC: choline phosphotransferase | CDPcholine + diacylglycerol (homo sapiens) → CMP + H+ + Phosphatidylcholine (homo sapiens) | cytosol | - | CEPT1 or CHPT1 | -
PLA2_2: phospholipase A2 | H2O + Phosphatidylcholine (homo sapiens) → R total 2 position + H+ + lysophosphatidylcholine (homo sapiens) | cytosol | - | PLA2G6 or PLA2G6 or PLA2G2A | -
PSSA1_hs: Phosphatidylserine synthase homo sapiens | Phosphatidylcholine (homo sapiens) + L-Serine ⇌ Choline + phosphatidylserine (homo sapiens) | cytosol | - | PTDSS1 | -
CHOLK: Choline kinase | ATP + Choline → ADP + Choline phosphate + H+ | cytosol | 2.7.1.32 | CHKA or CHKA or CHKB or CHKB | -
CHLPCTD: choline phosphate cytididyltransferase | Choline phosphate + CTP + H+ → CDPcholine + Diphosphate | cytosol | 2.7.7.15 | PCYT1A or PCYT1B | -